Cardiolipin Biosynthesis CL(18:0/20:5(5Z,8Z,11Z,14Z,17Z)/18:0/18:4(6Z,9Z,12Z,15Z)) (SMP0251436)

Organism: Homo sapiens
Category: Metabolite Pathway / Metabolic

Summary:
Cardiolipin (CL) is an important component of the inner mitochondrial membrane where it constitutes about 20% of the total lipid composition. It is essential for the optimal function of numerous enzymes that are involved in mitochondrial energy metabolism (Wikipedia). Cardiolipin biosynthesis occurs mainly in the mitochondria, but there also exists an alternative synthesis route for CDP-diacylglycerol that takes place in the endoplasmic reticulum. This second route may supplement this pathway. All membrane-localized enzymes are coloured dark green in the image. First, dihydroxyacetone phosphate (or glycerone phosphate) from glycolysis is used by the cytosolic enzyme glycerol-3-phosphate dehydrogenase [NAD(+)] to synthesize sn-glycerol 3-phosphate. Second, the mitochondrial outer membrane enzyme glycerol-3-phosphate acyltransferase esterifies an acyl-group to the sn-1 position of sn-glycerol 3-phosphate to form 1-acyl-sn-glycerol 3-phosphate (lysophosphatidic acid or LPA). Third, the enzyme 1-acyl-sn-glycerol-3-phosphate acyltransferase converts LPA into phosphatidic acid (PA or 1,2-diacyl-sn-glycerol 3-phosphate) by esterifying an acyl-group to the sn-2 position of the glycerol backbone. PA is then transferred to the inner mitochondrial membrane to continue cardiolipin synthesis. Fourth, magnesium-dependent phosphatidate cytidylyltransferase catalyzes the conversion of PA into CDP-diacylglycerol. Fifth, CDP-diacylglycerol--glycerol-3-phosphate 3-phosphatidyltransferase synthesizes phosphatidylglycerophosphate (PGP). Sixth, phosphatidylglycerophosphatase and protein-tyrosine phosphatase dephosphorylates PGP to form phosphatidylglycerol (PG). Last, cardiolipin synthase catalyzes the synthesis of cardiolipin by transferring a phosphatidyl group from a second CDP-diacylglycerol to PG. It requires a divalent metal cation cofactor.

Reactions among these elements:
1. Dihydroxyacetone phosphate + NADH => Glycerol 3-phosphate + NAD; catalyst: Glycerol-3-phosphate dehydrogenase [NAD(+)], cytoplasmic (GPD1)
2. CDP-DG(18:0/20:5(5Z,8Z,11Z,14Z,17Z)) + Glycerol 3-phosphate => PGP(18:0/20:5(5Z,8Z,11Z,14Z,17Z)) + Cytidine monophosphate; catalyst: CDP-diacylglycerol--glycerol-3-phosphate 3-phosphatidyltransferase, mitochondrial
3. LysoPA(18:0/0:0) + Eicosapentaenoyl-CoA => Coenzyme A + PA(18:0/20:5(5Z,8Z,11Z,14Z,17Z)); catalyst: 1-Acyl-sn-glycerol-3-phosphate acyltransferase epsilon

Proteins:
Glycerol-3-phosphate dehydrogenase [NAD(+)], cytoplasmic (GPD1, P21695); 1-Acyl-sn-glycerol-3-phosphate acyltransferase epsilon (AGPAT5, Q9NUQ2); Phosphatidate cytidylyltransferase 2 (CDS2, O95674); CDP-diacylglycerol--glycerol-3-phosphate 3-phosphatidyltransferase, mitochondrial (PGS1, Q32NB8); Phosphatidylglycerophosphatase and protein-tyrosine phosphatase 1 (PTPMT1, Q8WUK0); Cardiolipin synthase (CRLS1, Q9UJA2); Glycerol-3-phosphate acyltransferase

Genes in the diagram:
GPAM

Metabolites:
CDP-DG(18:0/20:5(5Z,8Z,11Z,14Z,17Z)); Coenzyme A; Cytidine monophosphate; Cytidine triphosphate; Dihydroxyacetone phosphate; Eicosapentaenoyl-CoA; Glycerol 3-phosphate; Heptadecanoyl-CoA; Hydrogen Ion; LysoPA(18:0/0:0); NAD; NADH; PA(18:0/20:5(5Z,8Z,11Z,14Z,17Z)); PG(16:0/16:0); PGP(18:0/20:5(5Z,8Z,11Z,14Z,17Z)); Phosphate; Pyrophosphate; Water

References:
PMID 16678169, PMID 21173190, PMID 22409430, PMID 16460752, PMID 24549054, PMID 7772607, PMID 14702039, PMID 17974005